bin.2.permissive (franciscozorrilla/metaGEM): Nucleotides and nucleic acids
Organism: an organism or community that the file does not name
4 reactions and 2 genes.
The model file names no subsystems; reactions are grouped by the subsystem or pathway that their identifiers have in BiGG, VMH, KEGG or MetaCyc, so a group may be only a fragment of its pathway.

1. 3  nucleotidase  3  AMP, EC 3.1.3.6
   H2O + 3'-AMP -> Adenosine + Phosphate  (cytosol)
   Genes: NODE_429_length_2164_cov_2_440019

2. 3  nucleotidase  3  UMP, EC 3.1.3.6
   H2O + 3'-UMP -> Phosphate + Uridine  (cytosol)
   Genes: NODE_429_length_2164_cov_2_440019

3. Deoxycytidine kinase, EC 2.7.1.145, 2.7.1.213, 2.7.1.74
   ATP + Deoxycytidine -> ADP + DCMP + H+  (cytosol)

4. Uricase, EC 1.7.3.3
   2 H2O + O2 + Urate -> Allantoin + CO2 + Hydrogen peroxide  (cytosol)
   Genes: NODE_120_length_4143_cov_2_992172